Pathway: Propanoate metabolism - Brevibacillus sp. NSP2.1
KEGG pathway brep00640
Organism: Brevibacillus sp. NSP2.1 (Prokaryotes > Bacteria > Bacilli > Brevibacillus)
Projected from a reference pathway through KEGG orthologs, so not all of it need apply to this organism.
Only part of this genome's gene assignments is listed here.
Class: Metabolism > Carbohydrate metabolism

[Reactions]
Propanoyl-CoA <=> Propenoyl-CoA. Electron-transferring flavoprotein + Propanoyl-CoA <=> Reduced electron-transferring flavoprotein + Propenoyl-CoA (R04432, EC 1.3.8.1). Catalysed by butyryl-CoA dehydrogenase: M655_002450.
Propenoyl-CoA <=> 3-Hydroxypropionyl-CoA. 3-Hydroxypropionyl-CoA <=> Propenoyl-CoA + H2O (R03045, EC 4.2.1.17). Catalysed by enoyl-CoA hydratase: M655_004430.
3-Oxopropanoate => Acetyl-CoA. 3-Oxopropanoate + CoA + NAD+ <=> Acetyl-CoA + CO2 + NADH + H+ (R00705, EC 1.2.1.18, 1.2.1.27). Catalysed by malonate-semialdehyde dehydrogenase (acetylating) / methylmalonate-semialdehyde dehydrogenase: M655_018030.
3-Oxopropanoate => Acetyl-CoA. 3-Oxopropanoate + CoA + NADP+ <=> Acetyl-CoA + CO2 + NADPH + H+ (R00706, EC 1.2.1.18). Catalysed by malonate-semialdehyde dehydrogenase (acetylating) / methylmalonate-semialdehyde dehydrogenase: M655_018030.
Oxaloacetate + Propanoyl-CoA <=> 2-Methylcitrate. 2-Methylcitrate + CoA <=> Propanoyl-CoA + Oxaloacetate + H2O (R00931, EC 2.3.3.5). Catalysed by 2-methylcitrate synthase: citZ (M655_020635).
(Z)-But-2-ene-1,2,3-tricarboxylate <=> (2S,3R)-3-Hydroxybutane-1,2,3-tricarboxylate. (2S,3R)-3-Hydroxybutane-1,2,3-tricarboxylate <=> (Z)-But-2-ene-1,2,3-tricarboxylate + H2O (R04425, EC 4.2.1.99). Catalysed by aconitate hydratase A / 2-methylisocitrate dehydratase: acnA (M655_007980).
(2S,3R)-3-Hydroxybutane-1,2,3-tricarboxylate <=> Succinate. (2S,3R)-3-Hydroxybutane-1,2,3-tricarboxylate <=> Pyruvate + Succinate (R00409, EC 4.1.3.30). Catalysed by isocitrate/methylisocitrate lyase: aceA (M655_000515).
Enzyme N6-(dihydrolipoyl)lysine => Enzyme N6-(lipoyl)lysine. Enzyme N6-(dihydrolipoyl)lysine + NAD+ <=> Enzyme N6-(lipoyl)lysine + NADH + H+ (R07618, EC 1.8.1.4). Catalysed by dihydrolipoyl dehydrogenase: lpdA (M655_001125), lpdA (M655_001755), lpdA (M655_012335), lpdA (M655_013355), lpdA (M655_015855).
beta-Alanine <=> 3-Oxopropanoate. beta-Alanine + 2-Oxoglutarate <=> 3-Oxopropanoate + L-Glutamate (R00908, EC 2.6.1.19). Catalysed by 4-aminobutyrate aminotransferase / (S)-3-amino-2-methylpropionate transaminase / 5-aminovalerate transaminase: gabT (M655_001195).
(S)-Methylmalonate semialdehyde => Propanoyl-CoA. (S)-Methylmalonate semialdehyde + CoA + NAD+ <=> Propanoyl-CoA + CO2 + NADH + H+ (R00935, EC 1.2.1.27). Catalysed by malonate-semialdehyde dehydrogenase (acetylating) / methylmalonate-semialdehyde dehydrogenase: M655_018030.
Succinate <=> Succinyl-CoA. ATP + Succinate + CoA <=> ADP + Orthophosphate + Succinyl-CoA (R00405, EC 6.2.1.5). Catalysed by succinyl-CoA synthetase alpha subunit: sucD (M655_011545); succinyl-CoA synthetase beta subunit: sucC (M655_011540).
Glycerone phosphate => Methylglyoxal. Glycerone phosphate <=> Methylglyoxal + Orthophosphate (R01016, EC 4.2.3.3). Catalysed by methylglyoxal synthase: M655_015135.
(S)-Lactaldehyde <=> Methylglyoxal. (S)-Lactaldehyde + NADP+ <=> Methylglyoxal + NADPH + H+ (R02260, EC 1.1.1.283). Catalysed by methylglyoxal/glyoxal reductase: M655_007920.
